O-glycan degradation in Lactobacillus casei UW4
Subsystem of AGORA2 Lactobacillus casei UW4, a genome-scale metabolic model of Lactobacillus casei UW4, version 2.01. It holds 5 reactions and 2 genes.
Reactions are grouped by the subsystem they have in other AGORA2 strains.

reaction | equation | compartment | EC | gene rule | PMID
GD1BS: GD1b synthase | CMP-N-acetyl-beta-neuraminate(2-) + ganglioside GM1 ⇌ CMP + GD1b + H+ | cytoplasm | - | A3OG_RS0101200 | -
GD2S: GD2 synthase | N-Acetyl-D-galactosaminyl-1,4-beta-N-acetylneuraminyl-2,3-alpha-D- galactosyl-1,4-beta-D-glucosylceramide + CMP-N-acetyl-beta-neuraminate(2-) ⇌ CMP + GD2 + H+ | cytoplasm | - | A3OG_RS0101200 | -
GQ1S: GQ1 synthase | CMP-N-acetyl-beta-neuraminate(2-) + GT1a ⇌ CMP + GQ1 + H+ | cytoplasm | - | A3OG_RS0101200 | -
GT1BS: GT1b synthase | CMP-N-acetyl-beta-neuraminate(2-) + N-acetylneuraminosyl-D-galactosyl-N-acetyl-D-galactosaminyl-(N-acetylneuraminosyl)-D-galactosyl-D-glucosylceramide dianion ⇌ CMP + GT1b + H+ | cytoplasm | - | A3OG_RS0101200 | -
NEU23: Sialidase, Cytosol (Neu2) | GT1b + H2O → N-acetylneuraminate + GD1b | cytoplasm | - | A3OG_RS0106845 | -

Genes: A3OG_RS0101200, A3OG_RS0106845